Cysteine and methionine metabolism in Geobacter lovleyi (strain ATCC BAA-1151 / DSM 17278 / SZ)
Subsystem of Path2Models BMID000000140747, a genome-scale metabolic model of Geobacter lovleyi (strain ATCC BAA-1151 / DSM 17278 / SZ). It holds 38 reactions and 44 genes.
The model assigns no subsystems; reactions are grouped by the KEGG pathway of their KEGG reaction, so a group may be only a fragment of its pathway. Arrows are two-way because the pipeline did not curate directions.

reaction | equation | compartment | EC | gene rule | PMID
ATP:L-aspartate 4-phosphotransferase | ATP + L-aspartate(1-) ⇌ 4-phosphonato-L-aspartic acid(2-) + ADP | intracellular | 2.7.2.4 | Glov_2531 or MetaCyc_GH32_576_MONOMER or MetaCyc_GH32_2570_MONOMER | -
L-Aspartate-4-semialdehyde:NADP+ oxidoreductase (phosphorylating) | H(+) + 4-phosphonato-L-aspartic acid(2-) + NADPH ⇌ L-aspartate 4-semialdehyde + NADP(+) + phosphate | intracellular | 1.2.1.11 | Glov_0347 or MetaCyc_GH32_347_MONOMER | -
L-Homoserine:NAD+ oxidoreductase | H(+) + NADH(2-) + L-aspartate 4-semialdehyde ⇌ L-homoserine zwitterion + NAD(+) | intracellular | 1.1.1.3 | Glov_1214 | -
L-homoserine:NADP+ oxidoreductase | H(+) + L-aspartate 4-semialdehyde + NADPH ⇌ L-homoserine zwitterion + NADP(+) | intracellular | 1.1.1.3 | Glov_1214 or MetaCyc_GH32_1226_MONOMER | -
Acetyl-CoA:L-homoserine O-acetyltransferase | CoA + O-acetyl-L-homoserine zwitterion ⇌ acetyl-CoA(4-) + L-homoserine zwitterion | intracellular | 2.3.1.31 | Glov_3478 or MetaCyc_GH32_3530_MONOMER | -
acetyl-CoA:L-serine O-acetyltransferase | CoA + O-acetyl-L-serine zwitterion ⇌ acetyl-CoA(4-) + L-serine | intracellular | 2.3.1.30 | Glov_2614 or MetaCyc_GH32_2653_MONOMER | -
L-serine hydro-lyase (adding homocysteine; L-cystathionine-forming) | H2O + L-cystathionine dizwitterion ⇌ homocysteine zwitterion + L-serine | intracellular | 4.2.1.22 | MetaCyc_GH32_1033_MONOMER or MetaCyc_GH32_3113_MONOMER | -
5-Methyltetrahydrofolate:L-homocysteine S-methyltransferase | L-methionine zwitterion + (6S)-5,6,7,8-tetrahydrofolate ⇌ homocysteine zwitterion + 5-methyltetrahydrofolate(2-) | intracellular | 2.1.1.13, 2.1.1.14 | Glov_2133 or Glov_3721 or MetaCyc_GH32_3774_MONOMER or MetaCyc_GH32_2167_MONOMER | -
L-cystathionine L-homocysteine-lyase (deaminating; pyruvate-forming) | H2O + L-cystathionine dizwitterion ⇌ homocysteine zwitterion + NH4(+) + pyruvate | intracellular | 4.4.1.8 | Glov_2977 or Glov_3071 or MetaCyc_GH32_3116_MONOMER | -
5-Methyltetrahydropteroyltri-L-glutamate:L-homocysteine S-methyltransferase | homocysteine zwitterion + 5-methyltetrahydropteroyltri-L-glutamate(4-) ⇌ tetrahydropteroyltri-L-glutamate(4-) + L-methionine zwitterion | intracellular | 2.1.1.14 | Glov_3721 or Glov_2133 or MetaCyc_GH32_3774_MONOMER or MetaCyc_GH32_2167_MONOMER | -
ATP:L-methionine S-adenosyltransferase | H2O + ATP + L-methionine zwitterion ⇌ diphosphate(3-) + S-adenosyl-L-methionine + phosphate | intracellular | 2.5.1.6 | Glov_0349 or MetaCyc_GH32_349_MONOMER | -
S-Adenosyl-L-methionine:DNA (cytosine-5-)-methyltransferase | H(+) + a DNA 5-methylcytosine + S-adenosyl-L-homocysteine ⇌ DNA-Cytosines + S-adenosyl-L-methionine | intracellular | 2.1.1.37 | Glov_0298 or Glov_0302 or MetaCyc_GH32_302_MONOMER or MetaCyc_GH32_298_MONOMER | -
S-Adenosyl-L-methionine:L-homocysteine S-methyltransferase | H(+) + S-adenosyl-L-homocysteine + L-methionine zwitterion ⇌ homocysteine zwitterion + S-adenosyl-L-methionine | intracellular | 2.1.1.-, 2.1.1.10 | Glov_2133 or Glov_3721 | -
S-adenosyl-L-methionine carboxy-lyase [(5-deoxy-5-adenosyl)(3-aminopropyl)methylsulfonium-forming] | H(+) + S-adenosyl-L-methionine ⇌ CO(2) + S-adenosylmethioninaminium | intracellular | 4.1.1.50 | - | -
S-adenosylmethioninamine:spermidine 3-aminopropyltransferase | H(+) + 5'-S-methyl-5'-thioadenosine + spermine(4+) ⇌ spermidine(3+) + S-adenosylmethioninaminium | intracellular | 2.5.1.16, 2.5.1.22 | MetaCyc_GH32_542_MONOMER | -
S-Adenosyl-L-homocysteine hydrolase | S-adenosyl-L-homocysteine + H2O ⇌ homocysteine zwitterion + adenosine | intracellular | 3.3.1.1 | Glov_0356 or MetaCyc_GH32_356_MONOMER | -
O4-succinyl-L-homoserine:hydrogen sulfide S-(3-amino-3-carboxypropyl)transferase | O-succinyl-L-homoserinate(1-) + hydrogen sulfide ⇌ homocysteine zwitterion + succinate(2-) | intracellular | 2.5.1.-, 2.5.1.48, 4.2.99.9 | Glov_3070 | -
O-acetyl-L-homoserine acetate-lyase (L-homocysteine forming) | H(+) + thioredoxin + trioxidosulfanidosulfate(1-) + O-acetyl-L-homoserine zwitterion ⇌ homocysteine zwitterion + thioredoxin disulfide + acetate + HSO(3)(-) | intracellular | 2.5.1.49 | Glov_3070 or Glov_0359 | -
O3-acetyl-L-serine:hydrogen-sulfide 2-amino-2-carboxyethyltransferase | acetate + L-cysteine zwitterion ⇌ O-acetyl-L-serine zwitterion + hydrogen sulfide | intracellular | 2.5.1.47, 2.5.1.49, 2.5.1.65, 4.2.99.8 | Glov_1024 or Glov_3068 or MetaCyc_GH32_1033_MONOMER or MetaCyc_GH32_3113_MONOMER | -
O3-Acetyl-L-serine acetate-lyase (adding hydrogen sulfide) | H(+) + S-sulfo-L-cysteine + acetate ⇌ trioxidosulfanidosulfate(1-) + O-acetyl-L-serine zwitterion | intracellular | 2.5.1.47, 2.5.1.48 | Glov_1024 or MetaCyc_GH32_1033_MONOMER or MetaCyc_GH32_3113_MONOMER | -
3-Mercaptopyruvate:cyanide sulfurtransferase | pyruvate + trioxidosulfanidosulfate(1-) ⇌ 3-mercaptopyruvate + HSO(3)(-) | intracellular | 2.8.1.2 | Glov_1161 | -
L-cysteine:2-oxoglutarate aminotransferase | 2-oxoglutarate + L-cysteine zwitterion ⇌ 3-mercaptopyruvate + glutamate(1-) | intracellular | 2.6.1.1 | Glov_1768 or Glov_2600 | -
L-Cysteine:2-oxoglutarate aminotransferase | 2-oxoglutarate + L-cysteine zwitterion ⇌ 3-mercaptopyruvate + L-glutamate | intracellular | 2.6.1.1, 2.6.1.3 | Glov_1768 or Glov_2600 | -
L-cysteate:2-oxoglutarate aminotransferase | 2-oxoglutarate + L-cysteate(1-) ⇌ 3-sulfonatopyruvate(2-) + L-glutamate | intracellular | 2.6.1.1 | Glov_1768 or Glov_2600 or MetaCyc_GH32_2639_MONOMER | -
3-sulfino-L-alanine:2-oxoglutarate aminotransferase | 2-oxoglutarate + 3-sulfino-L-alanine ⇌ 3-sulfinyl-pyruvate + L-glutamate | intracellular | 2.6.1.-, 2.6.1.1 | Glov_1768 or Glov_2600 | -
L-Cysteine hydrogen-sulfide-lyase (deaminating; pyruvate-forming) | H2O + L-cysteine zwitterion ⇌ H(+) + NH4(+) + pyruvate + hydrogen sulfide | intracellular | 4.1.99.1, 4.4.1.1, 4.4.1.8 | Glov_2977 or Glov_3071 | -
O-acetyl-L-homoserine:hydrogen sulfide S-(3-amino-3-carboxypropyl)transferase | O-acetyl-L-homoserine zwitterion + hydrogen sulfide ⇌ homocysteine zwitterion + acetate | intracellular | 2.5.1.49, 4.2.99.10, 4.2.99.8 | Glov_0359 or Glov_3070 or MetaCyc_GH32_3774_MONOMER or MetaCyc_GH32_2167_MONOMER or MetaCyc_GH32_359_MONOMER | -
O-Acetyl-L-homoserine succinate-lyase (adding cysteine) | H(+) + acetate + L-cystathionine dizwitterion ⇌ L-cysteine zwitterion + O-acetyl-L-homoserine zwitterion | intracellular | 2.5.1.48, 2.5.1.49, 4.2.99.9 | Glov_3070 | -
O-Succinyl-L-homoserine succinate-lyase (adding cysteine) | H(+) + succinate(2-) + L-cystathionine dizwitterion ⇌ L-cysteine zwitterion + O-succinyl-L-homoserinate(1-) | intracellular | 2.5.1.48, 4.2.99.9 | Glov_3070 or MetaCyc_GH32_3115_MONOMER or MetaCyc_GH32_3116_MONOMER | -
L-cystathionine cysteine-lyase (deaminating; 2-oxobutanoate-forming) | H2O + L-cystathionine dizwitterion ⇌ NH4(+) + 2-oxobutanoate + L-cysteine zwitterion | intracellular | 4.4.1.1 | MetaCyc_GH32_3113_MONOMER | -
O-Succinyl-L-homoserine succinate-lyase (deaminating; 2-oxobutanoate-forming) | H(+) + H2O + O-succinyl-L-homoserinate(1-) ⇌ 2 H(+) + NH4(+) + 2-oxobutanoate + succinate(2-) | intracellular | 2.5.1.48, 4.2.99.9 | Glov_3070 or MetaCyc_GH32_3115_MONOMER or MetaCyc_GH32_3116_MONOMER | -
L-Cystine L-Cysteine-lyase (deaminating) | H2O + L-cystine zwitterion ⇌ NH4(+) + pyruvate + 3-disulfanyl-L-alanine zwitterion | intracellular | 4.4.1.1, 4.4.1.8 | Glov_2977 or Glov_3071 | -
Trimethylaminoacetate:L-homosysteine S-methyltransferase | homocysteine zwitterion + betaine ⇌ N,N-dimethylglycine zwitterion + L-methionine zwitterion | intracellular | 2.1.1.5 | Glov_2133 or Glov_3721 | -
S-(5-deoxy-D-ribos-5-yl)-L-homocysteine homocysteine-lyase [(4S)-4,5-dihydroxypentan-2,3-dione-forming] | homocysteine zwitterion + (S)-4,5-dihydroxypentane-2,3-dione ⇌ S-(5-deoxy-D-ribos-5-yl)-L-homocysteine zwitterion | intracellular | 4.4.1.21 | - | -
S-Adenosyl-L-homocysteine homocysteinylribohydrolase | adenine + S-(5-deoxy-D-ribos-5-yl)-L-homocysteine zwitterion ⇌ S-adenosyl-L-homocysteine + H2O | intracellular | 3.2.2.9 | Glov_0361 | -
5-Methylthio-5-deoxy-D-ribose-1-phosphate ketol-isomerase | S-methyl-5-thio-alpha-D-ribose 1-phosphate(2-) ⇌ S-methyl-5-thio-D-ribulose 1-phosphate(2-) | intracellular | 5.3.1.23 | Glov_3596 or MetaCyc_GH32_3649_MONOMER | -
S-methyl-5'-thioadenosine:phosphate S-methyl-5-thio-alpha-D-ribosyl-transferase | adenine + S-methyl-5-thio-alpha-D-ribose 1-phosphate(2-) ⇌ 5'-S-methyl-5'-thioadenosine + phosphate | intracellular | 2.4.2.28 | Glov_3607 or MetaCyc_GH32_3660_MONOMER | -
Methylthioadenosine methylthioribohydrolase | adenine + 5-S-methyl-5-thio-alpha-D-ribofuranose ⇌ 5'-S-methyl-5'-thioadenosine + H2O | intracellular | 3.2.2.16, 3.2.2.9 | Glov_0361 | -

Genes: Glov_2531, MetaCyc_GH32_576_MONOMER, MetaCyc_GH32_2570_MONOMER, Glov_0347, MetaCyc_GH32_347_MONOMER, Glov_1214, MetaCyc_GH32_1226_MONOMER, Glov_3596, MetaCyc_GH32_3649_MONOMER, Glov_3607, MetaCyc_GH32_3660_MONOMER, Glov_0361, Glov_2133, Glov_3721, MetaCyc_GH32_3774_MONOMER, MetaCyc_GH32_2167_MONOMER, Glov_2977, Glov_3071, MetaCyc_GH32_3116_MONOMER, Glov_0349, MetaCyc_GH32_349_MONOMER, Glov_0356, MetaCyc_GH32_356_MONOMER, Glov_0298, Glov_0302, MetaCyc_GH32_302_MONOMER, MetaCyc_GH32_298_MONOMER, Glov_3070, Glov_1024, Glov_3068, MetaCyc_GH32_1033_MONOMER, MetaCyc_GH32_3113_MONOMER, Glov_2614, MetaCyc_GH32_2653_MONOMER, Glov_1768, Glov_2600, MetaCyc_GH32_2639_MONOMER, Glov_1161, Glov_3478, MetaCyc_GH32_3530_MONOMER, MetaCyc_GH32_3115_MONOMER, Glov_0359, MetaCyc_GH32_359_MONOMER, MetaCyc_GH32_542_MONOMER